Glycerophospholipid metabolism in Ligilactobacillus murinus
Subsystem of Lactobacillus murinus strain UBA7190 (Tjmoutinho/Lactobacillus), a genome-scale metabolic model of Ligilactobacillus murinus. It holds 10 reactions and 7 genes.
The model file names no subsystems; reactions are grouped by the subsystem or pathway that their identifiers have in BiGG, VMH, KEGG or MetaCyc, so a group may be only a fragment of its pathway.

- H2O + Glycerophosphocholine → H+ + Glycerol-3-phosphate + Choline in the cytosol. sn-Glycero-3-phosphocholine glycerophosphohydrolase (EC 3.1.4.2, 3.1.4.46), encoded by 1622_._19_._peg_._390.
- NADP + Glycerol-3-phosphate ⇌ NADPH + H+ + Glycerone-phosphate in the cytosol. sn-Glycerol-3-phosphate:NADP+ 2-oxidoreductase (EC 1.1.1.94), encoded by 1622_._19_._peg_._1476 or 1622_._19_._peg_._1476.
- NAD + Glycerol-3-phosphate ⇌ NADH + H+ + Glycerone-phosphate in the cytosol. sn-Glycerol-3-phosphate:NAD+ 2-oxidoreductase (EC 1.1.1.8, 1.1.1.94), encoded by 1622_._19_._peg_._1476 or 1622_._19_._peg_._1476.
- Glycerone-phosphate + Acyl-CoA ⇌ CoA + Acylglycerone phosphate in the cytosol. Acyl-CoA:glycerone-phosphate O-acyltransferase (EC 2.3.1.42), encoded by 1622_._19_._peg_._17.
- FAD + H+ + Glycerol-3-phosphate ⇌ Glycerone-phosphate + FADH2 in the cytosol. sn-Glycerol-3-phosphate:(acceptor) 2-oxidoreductase (EC 1.1.5.3, 1.1.99.5), encoded by 1622_._19_._peg_._1656.
- H2O + Glycerophosphoethanolamine ⇌ H+ + Glycerol-3-phosphate + Aminoethanol in the cytosol. sn-Glycero-3-phosphoethanolamine glycerophosphohydrolase (EC 3.1.4.2, 3.1.4.46), encoded by 1622_._19_._peg_._390.
- CTP + Glycerol-3-phosphate → PPi + CDPglycerol in the cytosol. CTP:sn-glycerol-3-phosphate cytidylyltransferase (EC 2.7.7.39), no gene assigned.
- Aminoethanol ⇌ NH3 + Acetaldehyde in the cytosol. ethanolamine ammonia-lyase (acetaldehyde-forming) (EC 4.3.1.7), encoded by 1622_._19_._peg_._129.
- ATP + Choline ⇌ ADP + H+ + Phosphocholine in the cytosol. ATP:choline phosphotransferase (EC 2.7.1.32), encoded by 1622_._19_._peg_._403.
- CTP + Phosphoethanolamine ⇌ PPi + CDPethanolamine in the cytosol. CTP:ethanolamine-phosphate cytidylyltransferase (EC 2.7.7.14), encoded by 1622_._19_._peg_._840.